One subsystem of modelKMX_Humantransferin (edkerk/pcSecYeastSpecies), a genome-scale metabolic model of an organism or community that the file does not name: 21470 reactions and 269 genes (part 86 of 97).
The model file names no subsystems; reactions are grouped by the subsystem or pathway that their identifiers have in BiGG, VMH, KEGG or MetaCyc, so a group may be only a fragment of its pathway.

18128. symport: alpha-D-glucose, H+ [e]<=>[c]
   alpha-D-glucose [extracellular] + H+ [extracellular] -> H+ [cytoplasm] + alpha-D-glucose [cytoplasm]
   Genes: KLMA_50032

18129. symport: alpha-D-glucose, H+ [e]<=>[c]
   H+ [cytoplasm] + alpha-D-glucose [cytoplasm] -> alpha-D-glucose [extracellular] + H+ [extracellular]
   Genes: KLMA_50032

18130. symport: alpha-D-glucose, H+ [e]<=>[c]
   alpha-D-glucose [extracellular] + H+ [extracellular] -> H+ [cytoplasm] + alpha-D-glucose [cytoplasm]
   Genes: KLMA_80389

18131. symport: alpha-D-glucose, H+ [e]<=>[c]
   H+ [cytoplasm] + alpha-D-glucose [cytoplasm] -> alpha-D-glucose [extracellular] + H+ [extracellular]
   Genes: KLMA_80389

18132. symport: alpha-D-glucose, H+ [e]<=>[c]
   alpha-D-glucose [extracellular] + H+ [extracellular] -> H+ [cytoplasm] + alpha-D-glucose [cytoplasm]
   Genes: KLMA_70003

18133. symport: alpha-D-glucose, H+ [e]<=>[c]
   H+ [cytoplasm] + alpha-D-glucose [cytoplasm] -> alpha-D-glucose [extracellular] + H+ [extracellular]
   Genes: KLMA_70003

18134. symport: alpha-D-glucose, H+ [e]<=>[c]
   alpha-D-glucose [extracellular] + H+ [extracellular] -> H+ [cytoplasm] + alpha-D-glucose [cytoplasm]
   Genes: KLMA_80273

18135. symport: alpha-D-glucose, H+ [e]<=>[c]
   H+ [cytoplasm] + alpha-D-glucose [cytoplasm] -> alpha-D-glucose [extracellular] + H+ [extracellular]
   Genes: KLMA_80273

18136. symport: alpha-D-glucose, H+ [e]<=>[c]
   alpha-D-glucose [extracellular] + H+ [extracellular] -> H+ [cytoplasm] + alpha-D-glucose [cytoplasm]
   Genes: KLMA_50360

18137. symport: alpha-D-glucose, H+ [e]<=>[c]
   H+ [cytoplasm] + alpha-D-glucose [cytoplasm] -> alpha-D-glucose [extracellular] + H+ [extracellular]
   Genes: KLMA_50360

18138. symport: alpha-D-glucose, H+ [e]<=>[c]
   alpha-D-glucose [extracellular] + H+ [extracellular] -> H+ [cytoplasm] + alpha-D-glucose [cytoplasm]
   Genes: KLMA_50361

18139. symport: alpha-D-glucose, H+ [e]<=>[c]
   H+ [cytoplasm] + alpha-D-glucose [cytoplasm] -> alpha-D-glucose [extracellular] + H+ [extracellular]
   Genes: KLMA_50361

18140. diffusion: alpha-D-glucose [e]<=>[c]
   alpha-D-glucose [extracellular] -> alpha-D-glucose [cytoplasm]
   Genes: KLMA_50362

18141. diffusion: alpha-D-glucose [e]<=>[c]
   alpha-D-glucose [cytoplasm] -> alpha-D-glucose [extracellular]
   Genes: KLMA_50362

18142. diffusion: alpha-D-glucose [e]<=>[c]
   alpha-D-glucose [extracellular] -> alpha-D-glucose [cytoplasm]
   Genes: KLMA_20402

18143. diffusion: alpha-D-glucose [e]<=>[c]
   alpha-D-glucose [cytoplasm] -> alpha-D-glucose [extracellular]
   Genes: KLMA_20402

18144. diffusion: alpha-D-glucose [e]<=>[c]
   alpha-D-glucose [extracellular] -> alpha-D-glucose [cytoplasm]
   Genes: KLMA_20580

18145. diffusion: alpha-D-glucose [e]<=>[c]
   alpha-D-glucose [cytoplasm] -> alpha-D-glucose [extracellular]
   Genes: KLMA_20580

18146. diffusion: alpha-D-glucose [e]<=>[c]
   alpha-D-glucose [extracellular] -> alpha-D-glucose [cytoplasm]
   Genes: KLMA_70050

18147. diffusion: alpha-D-glucose [e]<=>[c]
   alpha-D-glucose [cytoplasm] -> alpha-D-glucose [extracellular]
   Genes: KLMA_70050

18148. diffusion: alpha-D-glucose [e]<=>[c]
   alpha-D-glucose [extracellular] -> alpha-D-glucose [cytoplasm]
   Genes: KLMA_20830

18149. diffusion: alpha-D-glucose [e]<=>[c]
   alpha-D-glucose [cytoplasm] -> alpha-D-glucose [extracellular]
   Genes: KLMA_20830

18150. diffusion: alpha-D-glucose [e]<=>[c]
   alpha-D-glucose [extracellular] -> alpha-D-glucose [cytoplasm]
   Genes: KLMA_30010

18151. diffusion: alpha-D-glucose [e]<=>[c]
   alpha-D-glucose [cytoplasm] -> alpha-D-glucose [extracellular]
   Genes: KLMA_30010

18152. diffusion: alpha-D-glucose [e]<=>[c]
   alpha-D-glucose [extracellular] -> alpha-D-glucose [cytoplasm]
   Genes: KLMA_30728

18153. diffusion: alpha-D-glucose [e]<=>[c]
   alpha-D-glucose [cytoplasm] -> alpha-D-glucose [extracellular]
   Genes: KLMA_30728

18154. diffusion: alpha-D-glucose [e]<=>[c]
   alpha-D-glucose [extracellular] -> alpha-D-glucose [cytoplasm]
   Genes: KLMA_80005

18155. diffusion: alpha-D-glucose [e]<=>[c]
   alpha-D-glucose [cytoplasm] -> alpha-D-glucose [extracellular]
   Genes: KLMA_80005

18156. diffusion: alpha-D-glucose [e]<=>[c]
   alpha-D-glucose [extracellular] -> alpha-D-glucose [cytoplasm]
   Genes: KLMA_20638

18157. diffusion: alpha-D-glucose [e]<=>[c]
   alpha-D-glucose [cytoplasm] -> alpha-D-glucose [extracellular]
   Genes: KLMA_20638

18158. diffusion: alpha-D-glucose [e]<=>[c]
   alpha-D-glucose [extracellular] -> alpha-D-glucose [cytoplasm]
   Genes: KLMA_50363

18159. diffusion: alpha-D-glucose [e]<=>[c]
   alpha-D-glucose [cytoplasm] -> alpha-D-glucose [extracellular]
   Genes: KLMA_50363

18160. diffusion: alpha-D-glucose [e]<=>[c]
   alpha-D-glucose [extracellular] -> alpha-D-glucose [cytoplasm]
   Genes: KLMA_10545

18161. diffusion: alpha-D-glucose [e]<=>[c]
   alpha-D-glucose [cytoplasm] -> alpha-D-glucose [extracellular]
   Genes: KLMA_10545

18162. diffusion: alpha-D-glucose [e]<=>[c]
   alpha-D-glucose [extracellular] -> alpha-D-glucose [cytoplasm]
   Genes: KLMA_50364

18163. diffusion: alpha-D-glucose [e]<=>[c]
   alpha-D-glucose [cytoplasm] -> alpha-D-glucose [extracellular]
   Genes: KLMA_50364

18164. diffusion: alpha-D-glucose [e]<=>[c]
   alpha-D-glucose [extracellular] -> alpha-D-glucose [cytoplasm]
   Genes: KLMA_60507

18165. diffusion: alpha-D-glucose [e]<=>[c]
   alpha-D-glucose [cytoplasm] -> alpha-D-glucose [extracellular]
   Genes: KLMA_60507

18166. diffusion: alpha-D-glucose [e]<=>[c]
   alpha-D-glucose [extracellular] -> alpha-D-glucose [cytoplasm]
   Genes: KLMA_30607

18167. diffusion: alpha-D-glucose [e]<=>[c]
   alpha-D-glucose [cytoplasm] -> alpha-D-glucose [extracellular]
   Genes: KLMA_30607

18168. diffusion: alpha-D-glucose [e]<=>[c]
   alpha-D-glucose [extracellular] -> alpha-D-glucose [cytoplasm]
   Genes: KLMA_60180

18169. diffusion: alpha-D-glucose [e]<=>[c]
   alpha-D-glucose [cytoplasm] -> alpha-D-glucose [extracellular]
   Genes: KLMA_60180

18170. diffusion: alpha-D-glucose [e]<=>[c]
   alpha-D-glucose [extracellular] -> alpha-D-glucose [cytoplasm]
   Genes: KLMA_40096

18171. diffusion: alpha-D-glucose [e]<=>[c]
   alpha-D-glucose [cytoplasm] -> alpha-D-glucose [extracellular]
   Genes: KLMA_40096

18172. diffusion: alpha-D-glucose [e]<=>[c]
   alpha-D-glucose [extracellular] -> alpha-D-glucose [cytoplasm]
   Genes: KLMA_20544

18173. diffusion: alpha-D-glucose [e]<=>[c]
   alpha-D-glucose [cytoplasm] -> alpha-D-glucose [extracellular]
   Genes: KLMA_20544

18174. diffusion: alpha-D-glucose [e]<=>[c]
   alpha-D-glucose [extracellular] -> alpha-D-glucose [cytoplasm]
   Genes: KLMA_70145

18175. diffusion: alpha-D-glucose [e]<=>[c]
   alpha-D-glucose [cytoplasm] -> alpha-D-glucose [extracellular]
   Genes: KLMA_70145

18176. diffusion: alpha-D-glucose [e]<=>[c]
   alpha-D-glucose [extracellular] -> alpha-D-glucose [cytoplasm]
   Genes: KLMA_80101

18177. diffusion: alpha-D-glucose [e]<=>[c]
   alpha-D-glucose [cytoplasm] -> alpha-D-glucose [extracellular]
   Genes: KLMA_80101

18178. diffusion: alpha-D-glucose [e]<=>[c]
   alpha-D-glucose [extracellular] -> alpha-D-glucose [cytoplasm]
   Genes: KLMA_10546

18179. diffusion: alpha-D-glucose [e]<=>[c]
   alpha-D-glucose [cytoplasm] -> alpha-D-glucose [extracellular]
   Genes: KLMA_10546

18180. diffusion: alpha-D-glucose [e]<=>[c]
   alpha-D-glucose [extracellular] -> alpha-D-glucose [cytoplasm]
   Genes: KLMA_10547

18181. diffusion: alpha-D-glucose [e]<=>[c]
   alpha-D-glucose [cytoplasm] -> alpha-D-glucose [extracellular]
   Genes: KLMA_10547

18182. diffusion: alpha-D-glucose [e]<=>[c]
   alpha-D-glucose [extracellular] -> alpha-D-glucose [cytoplasm]
   Genes: KLMA_50032

18183. diffusion: alpha-D-glucose [e]<=>[c]
   alpha-D-glucose [cytoplasm] -> alpha-D-glucose [extracellular]
   Genes: KLMA_50032

18184. diffusion: alpha-D-glucose [e]<=>[c]
   alpha-D-glucose [extracellular] -> alpha-D-glucose [cytoplasm]
   Genes: KLMA_80389

18185. diffusion: alpha-D-glucose [e]<=>[c]
   alpha-D-glucose [cytoplasm] -> alpha-D-glucose [extracellular]
   Genes: KLMA_80389

18186. diffusion: alpha-D-glucose [e]<=>[c]
   alpha-D-glucose [extracellular] -> alpha-D-glucose [cytoplasm]
   Genes: KLMA_70003

18187. diffusion: alpha-D-glucose [e]<=>[c]
   alpha-D-glucose [cytoplasm] -> alpha-D-glucose [extracellular]
   Genes: KLMA_70003

18188. diffusion: alpha-D-glucose [e]<=>[c]
   alpha-D-glucose [extracellular] -> alpha-D-glucose [cytoplasm]
   Genes: KLMA_80273

18189. diffusion: alpha-D-glucose [e]<=>[c]
   alpha-D-glucose [cytoplasm] -> alpha-D-glucose [extracellular]
   Genes: KLMA_80273

18190. diffusion: alpha-D-glucose [e]<=>[c]
   alpha-D-glucose [extracellular] -> alpha-D-glucose [cytoplasm]
   Genes: KLMA_50360

18191. diffusion: alpha-D-glucose [e]<=>[c]
   alpha-D-glucose [cytoplasm] -> alpha-D-glucose [extracellular]
   Genes: KLMA_50360

18192. diffusion: alpha-D-glucose [e]<=>[c]
   alpha-D-glucose [extracellular] -> alpha-D-glucose [cytoplasm]
   Genes: KLMA_50361

18193. diffusion: alpha-D-glucose [e]<=>[c]
   alpha-D-glucose [cytoplasm] -> alpha-D-glucose [extracellular]
   Genes: KLMA_50361

18194. symport: beta-D-fructose, H+ [e]<=>[c]
   beta-D-fructose [extracellular] + H+ [extracellular] -> H+ [cytoplasm] + beta-D-fructose [cytoplasm]
   Genes: KLMA_50362

18195. symport: beta-D-fructose, H+ [e]<=>[c]
   H+ [cytoplasm] + beta-D-fructose [cytoplasm] -> beta-D-fructose [extracellular] + H+ [extracellular]
   Genes: KLMA_50362

18196. symport: beta-D-fructose, H+ [e]<=>[c]
   beta-D-fructose [extracellular] + H+ [extracellular] -> H+ [cytoplasm] + beta-D-fructose [cytoplasm]
   Genes: KLMA_20402

18197. symport: beta-D-fructose, H+ [e]<=>[c]
   H+ [cytoplasm] + beta-D-fructose [cytoplasm] -> beta-D-fructose [extracellular] + H+ [extracellular]
   Genes: KLMA_20402

18198. symport: beta-D-fructose, H+ [e]<=>[c]
   beta-D-fructose [extracellular] + H+ [extracellular] -> H+ [cytoplasm] + beta-D-fructose [cytoplasm]
   Genes: KLMA_20580

18199. symport: beta-D-fructose, H+ [e]<=>[c]
   H+ [cytoplasm] + beta-D-fructose [cytoplasm] -> beta-D-fructose [extracellular] + H+ [extracellular]
   Genes: KLMA_20580

18200. symport: beta-D-fructose, H+ [e]<=>[c]
   beta-D-fructose [extracellular] + H+ [extracellular] -> H+ [cytoplasm] + beta-D-fructose [cytoplasm]
   Genes: KLMA_70050

18201. symport: beta-D-fructose, H+ [e]<=>[c]
   H+ [cytoplasm] + beta-D-fructose [cytoplasm] -> beta-D-fructose [extracellular] + H+ [extracellular]
   Genes: KLMA_70050

18202. symport: beta-D-fructose, H+ [e]<=>[c]
   beta-D-fructose [extracellular] + H+ [extracellular] -> H+ [cytoplasm] + beta-D-fructose [cytoplasm]
   Genes: KLMA_20830

18203. symport: beta-D-fructose, H+ [e]<=>[c]
   H+ [cytoplasm] + beta-D-fructose [cytoplasm] -> beta-D-fructose [extracellular] + H+ [extracellular]
   Genes: KLMA_20830

18204. symport: beta-D-fructose, H+ [e]<=>[c]
   beta-D-fructose [extracellular] + H+ [extracellular] -> H+ [cytoplasm] + beta-D-fructose [cytoplasm]
   Genes: KLMA_30010

18205. symport: beta-D-fructose, H+ [e]<=>[c]
   H+ [cytoplasm] + beta-D-fructose [cytoplasm] -> beta-D-fructose [extracellular] + H+ [extracellular]
   Genes: KLMA_30010

18206. symport: beta-D-fructose, H+ [e]<=>[c]
   beta-D-fructose [extracellular] + H+ [extracellular] -> H+ [cytoplasm] + beta-D-fructose [cytoplasm]
   Genes: KLMA_30728

18207. symport: beta-D-fructose, H+ [e]<=>[c]
   H+ [cytoplasm] + beta-D-fructose [cytoplasm] -> beta-D-fructose [extracellular] + H+ [extracellular]
   Genes: KLMA_30728

18208. symport: beta-D-fructose, H+ [e]<=>[c]
   beta-D-fructose [extracellular] + H+ [extracellular] -> H+ [cytoplasm] + beta-D-fructose [cytoplasm]
   Genes: KLMA_80005

18209. symport: beta-D-fructose, H+ [e]<=>[c]
   H+ [cytoplasm] + beta-D-fructose [cytoplasm] -> beta-D-fructose [extracellular] + H+ [extracellular]
   Genes: KLMA_80005

18210. symport: beta-D-fructose, H+ [e]<=>[c]
   beta-D-fructose [extracellular] + H+ [extracellular] -> H+ [cytoplasm] + beta-D-fructose [cytoplasm]
   Genes: KLMA_20638

18211. symport: beta-D-fructose, H+ [e]<=>[c]
   H+ [cytoplasm] + beta-D-fructose [cytoplasm] -> beta-D-fructose [extracellular] + H+ [extracellular]
   Genes: KLMA_20638

18212. symport: beta-D-fructose, H+ [e]<=>[c]
   beta-D-fructose [extracellular] + H+ [extracellular] -> H+ [cytoplasm] + beta-D-fructose [cytoplasm]
   Genes: KLMA_50363

18213. symport: beta-D-fructose, H+ [e]<=>[c]
   H+ [cytoplasm] + beta-D-fructose [cytoplasm] -> beta-D-fructose [extracellular] + H+ [extracellular]
   Genes: KLMA_50363

18214. symport: beta-D-fructose, H+ [e]<=>[c]
   beta-D-fructose [extracellular] + H+ [extracellular] -> H+ [cytoplasm] + beta-D-fructose [cytoplasm]
   Genes: KLMA_10545

18215. symport: beta-D-fructose, H+ [e]<=>[c]
   H+ [cytoplasm] + beta-D-fructose [cytoplasm] -> beta-D-fructose [extracellular] + H+ [extracellular]
   Genes: KLMA_10545

18216. symport: beta-D-fructose, H+ [e]<=>[c]
   beta-D-fructose [extracellular] + H+ [extracellular] -> H+ [cytoplasm] + beta-D-fructose [cytoplasm]
   Genes: KLMA_50364

18217. symport: beta-D-fructose, H+ [e]<=>[c]
   H+ [cytoplasm] + beta-D-fructose [cytoplasm] -> beta-D-fructose [extracellular] + H+ [extracellular]
   Genes: KLMA_50364

18218. symport: beta-D-fructose, H+ [e]<=>[c]
   beta-D-fructose [extracellular] + H+ [extracellular] -> H+ [cytoplasm] + beta-D-fructose [cytoplasm]
   Genes: KLMA_60507

18219. symport: beta-D-fructose, H+ [e]<=>[c]
   H+ [cytoplasm] + beta-D-fructose [cytoplasm] -> beta-D-fructose [extracellular] + H+ [extracellular]
   Genes: KLMA_60507

18220. symport: beta-D-fructose, H+ [e]<=>[c]
   beta-D-fructose [extracellular] + H+ [extracellular] -> H+ [cytoplasm] + beta-D-fructose [cytoplasm]
   Genes: KLMA_30607

18221. symport: beta-D-fructose, H+ [e]<=>[c]
   H+ [cytoplasm] + beta-D-fructose [cytoplasm] -> beta-D-fructose [extracellular] + H+ [extracellular]
   Genes: KLMA_30607

18222. symport: beta-D-fructose, H+ [e]<=>[c]
   beta-D-fructose [extracellular] + H+ [extracellular] -> H+ [cytoplasm] + beta-D-fructose [cytoplasm]
   Genes: KLMA_60180

18223. symport: beta-D-fructose, H+ [e]<=>[c]
   H+ [cytoplasm] + beta-D-fructose [cytoplasm] -> beta-D-fructose [extracellular] + H+ [extracellular]
   Genes: KLMA_60180

18224. symport: beta-D-fructose, H+ [e]<=>[c]
   beta-D-fructose [extracellular] + H+ [extracellular] -> H+ [cytoplasm] + beta-D-fructose [cytoplasm]
   Genes: KLMA_70145

18225. symport: beta-D-fructose, H+ [e]<=>[c]
   H+ [cytoplasm] + beta-D-fructose [cytoplasm] -> beta-D-fructose [extracellular] + H+ [extracellular]
   Genes: KLMA_70145

18226. symport: beta-D-fructose, H+ [e]<=>[c]
   beta-D-fructose [extracellular] + H+ [extracellular] -> H+ [cytoplasm] + beta-D-fructose [cytoplasm]
   Genes: KLMA_80101

18227. symport: beta-D-fructose, H+ [e]<=>[c]
   H+ [cytoplasm] + beta-D-fructose [cytoplasm] -> beta-D-fructose [extracellular] + H+ [extracellular]
   Genes: KLMA_80101

18228. symport: beta-D-fructose, H+ [e]<=>[c]
   beta-D-fructose [extracellular] + H+ [extracellular] -> H+ [cytoplasm] + beta-D-fructose [cytoplasm]
   Genes: KLMA_10546

18229. symport: beta-D-fructose, H+ [e]<=>[c]
   H+ [cytoplasm] + beta-D-fructose [cytoplasm] -> beta-D-fructose [extracellular] + H+ [extracellular]
   Genes: KLMA_10546

18230. symport: beta-D-fructose, H+ [e]<=>[c]
   beta-D-fructose [extracellular] + H+ [extracellular] -> H+ [cytoplasm] + beta-D-fructose [cytoplasm]
   Genes: KLMA_10547

18231. symport: beta-D-fructose, H+ [e]<=>[c]
   H+ [cytoplasm] + beta-D-fructose [cytoplasm] -> beta-D-fructose [extracellular] + H+ [extracellular]
   Genes: KLMA_10547

18232. symport: beta-D-fructose, H+ [e]<=>[c]
   beta-D-fructose [extracellular] + H+ [extracellular] -> H+ [cytoplasm] + beta-D-fructose [cytoplasm]
   Genes: KLMA_50032

18233. symport: beta-D-fructose, H+ [e]<=>[c]
   H+ [cytoplasm] + beta-D-fructose [cytoplasm] -> beta-D-fructose [extracellular] + H+ [extracellular]
   Genes: KLMA_50032

18234. symport: beta-D-fructose, H+ [e]<=>[c]
   beta-D-fructose [extracellular] + H+ [extracellular] -> H+ [cytoplasm] + beta-D-fructose [cytoplasm]
   Genes: KLMA_80389

18235. symport: beta-D-fructose, H+ [e]<=>[c]
   H+ [cytoplasm] + beta-D-fructose [cytoplasm] -> beta-D-fructose [extracellular] + H+ [extracellular]
   Genes: KLMA_80389

18236. symport: beta-D-fructose, H+ [e]<=>[c]
   beta-D-fructose [extracellular] + H+ [extracellular] -> H+ [cytoplasm] + beta-D-fructose [cytoplasm]
   Genes: KLMA_70003

18237. symport: beta-D-fructose, H+ [e]<=>[c]
   H+ [cytoplasm] + beta-D-fructose [cytoplasm] -> beta-D-fructose [extracellular] + H+ [extracellular]
   Genes: KLMA_70003

18238. symport: beta-D-fructose, H+ [e]<=>[c]
   beta-D-fructose [extracellular] + H+ [extracellular] -> H+ [cytoplasm] + beta-D-fructose [cytoplasm]
   Genes: KLMA_80273

18239. symport: beta-D-fructose, H+ [e]<=>[c]
   H+ [cytoplasm] + beta-D-fructose [cytoplasm] -> beta-D-fructose [extracellular] + H+ [extracellular]
   Genes: KLMA_80273

18240. symport: beta-D-fructose, H+ [e]<=>[c]
   beta-D-fructose [extracellular] + H+ [extracellular] -> H+ [cytoplasm] + beta-D-fructose [cytoplasm]
   Genes: KLMA_50360

18241. symport: beta-D-fructose, H+ [e]<=>[c]
   H+ [cytoplasm] + beta-D-fructose [cytoplasm] -> beta-D-fructose [extracellular] + H+ [extracellular]
   Genes: KLMA_50360

18242. symport: beta-D-fructose, H+ [e]<=>[c]
   beta-D-fructose [extracellular] + H+ [extracellular] -> H+ [cytoplasm] + beta-D-fructose [cytoplasm]
   Genes: KLMA_50361

18243. symport: beta-D-fructose, H+ [e]<=>[c]
   H+ [cytoplasm] + beta-D-fructose [cytoplasm] -> beta-D-fructose [extracellular] + H+ [extracellular]
   Genes: KLMA_50361

18244. antiport: beta-D-fructose vs urate [e]<=>[c]
   beta-D-fructose [extracellular] + urate [cytoplasm] -> beta-D-fructose [cytoplasm] + urate [extracellular]
   Genes: KLMA_20402

18245. symport: H+, urate [e]=>[c]
   H+ [extracellular] + urate [extracellular] -> H+ [cytoplasm] + urate [cytoplasm]
   Genes: KLMA_20462

18246. antiport: beta-D-fructose vs urate [e]<=>[c]
   beta-D-fructose [extracellular] + urate [cytoplasm] -> beta-D-fructose [cytoplasm] + urate [extracellular]
   Genes: KLMA_20580

18247. antiport: beta-D-fructose vs urate [e]<=>[c]
   beta-D-fructose [cytoplasm] + urate [extracellular] -> beta-D-fructose [extracellular] + urate [cytoplasm]
   Genes: KLMA_20402

18248. antiport: beta-D-fructose vs urate [e]<=>[c]
   beta-D-fructose [extracellular] + urate [cytoplasm] -> beta-D-fructose [cytoplasm] + urate [extracellular]
   Genes: KLMA_50363

18249. antiport: beta-D-fructose vs urate [e]<=>[c]
   beta-D-fructose [cytoplasm] + urate [extracellular] -> beta-D-fructose [extracellular] + urate [cytoplasm]
   Genes: KLMA_20580

18250. antiport: beta-D-fructose vs urate [e]<=>[c]
   beta-D-fructose [extracellular] + urate [cytoplasm] -> beta-D-fructose [cytoplasm] + urate [extracellular]
   Genes: KLMA_50364

18251. antiport: beta-D-fructose vs urate [e]<=>[c]
   beta-D-fructose [cytoplasm] + urate [extracellular] -> beta-D-fructose [extracellular] + urate [cytoplasm]
   Genes: KLMA_50363

18252. antiport: beta-D-fructose vs urate [e]<=>[c]
   beta-D-fructose [extracellular] + urate [cytoplasm] -> beta-D-fructose [cytoplasm] + urate [extracellular]
   Genes: KLMA_30607

18253. antiport: beta-D-fructose vs urate [e]<=>[c]
   beta-D-fructose [cytoplasm] + urate [extracellular] -> beta-D-fructose [extracellular] + urate [cytoplasm]
   Genes: KLMA_50364

18254. antiport: beta-D-fructose vs urate [e]<=>[c]
   beta-D-fructose [extracellular] + urate [cytoplasm] -> beta-D-fructose [cytoplasm] + urate [extracellular]
   Genes: KLMA_60180

18255. antiport: beta-D-fructose vs urate [e]<=>[c]
   beta-D-fructose [cytoplasm] + urate [extracellular] -> beta-D-fructose [extracellular] + urate [cytoplasm]
   Genes: KLMA_30607

18256. antiport: beta-D-fructose vs urate [e]<=>[c]
   beta-D-fructose [extracellular] + urate [cytoplasm] -> beta-D-fructose [cytoplasm] + urate [extracellular]
   Genes: KLMA_70145

18257. antiport: beta-D-fructose vs urate [e]<=>[c]
   beta-D-fructose [cytoplasm] + urate [extracellular] -> beta-D-fructose [extracellular] + urate [cytoplasm]
   Genes: KLMA_60180

18258. antiport: beta-D-fructose vs urate [e]<=>[c]
   beta-D-fructose [extracellular] + urate [cytoplasm] -> beta-D-fructose [cytoplasm] + urate [extracellular]
   Genes: KLMA_10545

18259. antiport: beta-D-fructose vs urate [e]<=>[c]
   beta-D-fructose [cytoplasm] + urate [extracellular] -> beta-D-fructose [extracellular] + urate [cytoplasm]
   Genes: KLMA_70145

18260. antiport: beta-D-fructose vs urate [e]<=>[c]
   beta-D-fructose [extracellular] + urate [cytoplasm] -> beta-D-fructose [cytoplasm] + urate [extracellular]
   Genes: KLMA_10546

18261. antiport: beta-D-fructose vs urate [e]<=>[c]
   beta-D-fructose [cytoplasm] + urate [extracellular] -> beta-D-fructose [extracellular] + urate [cytoplasm]
   Genes: KLMA_10545

18262. antiport: beta-D-fructose vs urate [e]<=>[c]
   beta-D-fructose [extracellular] + urate [cytoplasm] -> beta-D-fructose [cytoplasm] + urate [extracellular]
   Genes: KLMA_10547

18263. antiport: beta-D-fructose vs urate [e]<=>[c]
   beta-D-fructose [cytoplasm] + urate [extracellular] -> beta-D-fructose [extracellular] + urate [cytoplasm]
   Genes: KLMA_10546

18264. antiport: beta-D-fructose vs urate [e]<=>[c]
   beta-D-fructose [extracellular] + urate [cytoplasm] -> beta-D-fructose [cytoplasm] + urate [extracellular]
   Genes: KLMA_50032

18265. antiport: beta-D-fructose vs urate [e]<=>[c]
   beta-D-fructose [cytoplasm] + urate [extracellular] -> beta-D-fructose [extracellular] + urate [cytoplasm]
   Genes: KLMA_10547

18266. antiport: beta-D-fructose vs urate [e]<=>[c]
   beta-D-fructose [extracellular] + urate [cytoplasm] -> beta-D-fructose [cytoplasm] + urate [extracellular]
   Genes: KLMA_80389

18267. antiport: beta-D-fructose vs urate [e]<=>[c]
   beta-D-fructose [cytoplasm] + urate [extracellular] -> beta-D-fructose [extracellular] + urate [cytoplasm]
   Genes: KLMA_50032

18268. antiport: beta-D-fructose vs urate [e]<=>[c]
   beta-D-fructose [extracellular] + urate [cytoplasm] -> beta-D-fructose [cytoplasm] + urate [extracellular]
   Genes: KLMA_80273

18269. antiport: beta-D-fructose vs urate [e]<=>[c]
   beta-D-fructose [cytoplasm] + urate [extracellular] -> beta-D-fructose [extracellular] + urate [cytoplasm]
   Genes: KLMA_80389

18270. antiport: beta-D-fructose vs urate [e]<=>[c]
   beta-D-fructose [extracellular] + urate [cytoplasm] -> beta-D-fructose [cytoplasm] + urate [extracellular]
   Genes: KLMA_50360

18271. antiport: beta-D-fructose vs urate [e]<=>[c]
   beta-D-fructose [cytoplasm] + urate [extracellular] -> beta-D-fructose [extracellular] + urate [cytoplasm]
   Genes: KLMA_80273

18272. antiport: beta-D-fructose vs urate [e]<=>[c]
   beta-D-fructose [extracellular] + urate [cytoplasm] -> beta-D-fructose [cytoplasm] + urate [extracellular]
   Genes: KLMA_50361

18273. antiport: beta-D-fructose vs urate [e]<=>[c]
   beta-D-fructose [cytoplasm] + urate [extracellular] -> beta-D-fructose [extracellular] + urate [cytoplasm]
   Genes: KLMA_50360

18274. antiport: beta-D-fructose vs urate [e]<=>[c]
   beta-D-fructose [extracellular] + urate [cytoplasm] -> beta-D-fructose [cytoplasm] + urate [extracellular]
   Genes: KLMA_50362

18275. antiport: beta-D-fructose vs urate [e]<=>[c]
   beta-D-fructose [cytoplasm] + urate [extracellular] -> beta-D-fructose [extracellular] + urate [cytoplasm]
   Genes: KLMA_50361

18276. antiport: D-fructose vs urate [e]<=>[c]
   D-fructose [extracellular] + urate [cytoplasm] -> D-fructose [cytoplasm] + urate [extracellular]
   Genes: KLMA_20402

18277. symport: D-fructose, H+ [e]<=>[c]
   H+ [cytoplasm] + D-fructose [cytoplasm] -> D-fructose [extracellular] + H+ [extracellular]
   Genes: KLMA_50362

18278. symport: D-fructose, H+ [e]<=>[c]
   D-fructose [extracellular] + H+ [extracellular] -> H+ [cytoplasm] + D-fructose [cytoplasm]
   Genes: KLMA_50362

18279. symport: D-fructose, H+ [e]<=>[c]
   H+ [cytoplasm] + D-fructose [cytoplasm] -> D-fructose [extracellular] + H+ [extracellular]
   Genes: KLMA_20402

18280. symport: D-fructose, H+ [e]<=>[c]
   D-fructose [extracellular] + H+ [extracellular] -> H+ [cytoplasm] + D-fructose [cytoplasm]
   Genes: KLMA_20402

18281. symport: D-fructose, H+ [e]<=>[c]
   H+ [cytoplasm] + D-fructose [cytoplasm] -> D-fructose [extracellular] + H+ [extracellular]
   Genes: KLMA_20580

18282. symport: D-fructose, H+ [e]<=>[c]
   D-fructose [extracellular] + H+ [extracellular] -> H+ [cytoplasm] + D-fructose [cytoplasm]
   Genes: KLMA_20580

18283. symport: D-fructose, H+ [e]<=>[c]
   H+ [cytoplasm] + D-fructose [cytoplasm] -> D-fructose [extracellular] + H+ [extracellular]
   Genes: KLMA_70050

18284. symport: D-fructose, H+ [e]<=>[c]
   D-fructose [extracellular] + H+ [extracellular] -> H+ [cytoplasm] + D-fructose [cytoplasm]
   Genes: KLMA_70050

18285. symport: D-fructose, H+ [e]<=>[c]
   H+ [cytoplasm] + D-fructose [cytoplasm] -> D-fructose [extracellular] + H+ [extracellular]
   Genes: KLMA_20830

18286. symport: D-fructose, H+ [e]<=>[c]
   D-fructose [extracellular] + H+ [extracellular] -> H+ [cytoplasm] + D-fructose [cytoplasm]
   Genes: KLMA_20830

18287. symport: D-fructose, H+ [e]<=>[c]
   H+ [cytoplasm] + D-fructose [cytoplasm] -> D-fructose [extracellular] + H+ [extracellular]
   Genes: KLMA_30010

18288. symport: D-fructose, H+ [e]<=>[c]
   D-fructose [extracellular] + H+ [extracellular] -> H+ [cytoplasm] + D-fructose [cytoplasm]
   Genes: KLMA_30010

18289. symport: D-fructose, H+ [e]<=>[c]
   H+ [cytoplasm] + D-fructose [cytoplasm] -> D-fructose [extracellular] + H+ [extracellular]
   Genes: KLMA_30728

18290. symport: D-fructose, H+ [e]<=>[c]
   D-fructose [extracellular] + H+ [extracellular] -> H+ [cytoplasm] + D-fructose [cytoplasm]
   Genes: KLMA_30728

18291. symport: D-fructose, H+ [e]<=>[c]
   H+ [cytoplasm] + D-fructose [cytoplasm] -> D-fructose [extracellular] + H+ [extracellular]
   Genes: KLMA_80005

18292. symport: D-fructose, H+ [e]<=>[c]
   D-fructose [extracellular] + H+ [extracellular] -> H+ [cytoplasm] + D-fructose [cytoplasm]
   Genes: KLMA_80005

18293. symport: D-fructose, H+ [e]<=>[c]
   H+ [cytoplasm] + D-fructose [cytoplasm] -> D-fructose [extracellular] + H+ [extracellular]
   Genes: KLMA_20638

18294. symport: D-fructose, H+ [e]<=>[c]
   D-fructose [extracellular] + H+ [extracellular] -> H+ [cytoplasm] + D-fructose [cytoplasm]
   Genes: KLMA_20638

18295. symport: D-fructose, H+ [e]<=>[c]
   H+ [cytoplasm] + D-fructose [cytoplasm] -> D-fructose [extracellular] + H+ [extracellular]
   Genes: KLMA_50363

18296. symport: D-fructose, H+ [e]<=>[c]
   D-fructose [extracellular] + H+ [extracellular] -> H+ [cytoplasm] + D-fructose [cytoplasm]
   Genes: KLMA_50363

18297. symport: D-fructose, H+ [e]<=>[c]
   H+ [cytoplasm] + D-fructose [cytoplasm] -> D-fructose [extracellular] + H+ [extracellular]
   Genes: KLMA_10545

18298. symport: D-fructose, H+ [e]<=>[c]
   D-fructose [extracellular] + H+ [extracellular] -> H+ [cytoplasm] + D-fructose [cytoplasm]
   Genes: KLMA_10545

18299. symport: D-fructose, H+ [e]<=>[c]
   H+ [cytoplasm] + D-fructose [cytoplasm] -> D-fructose [extracellular] + H+ [extracellular]
   Genes: KLMA_50364

18300. symport: D-fructose, H+ [e]<=>[c]
   D-fructose [extracellular] + H+ [extracellular] -> H+ [cytoplasm] + D-fructose [cytoplasm]
   Genes: KLMA_50364

18301. symport: D-fructose, H+ [e]<=>[c]
   H+ [cytoplasm] + D-fructose [cytoplasm] -> D-fructose [extracellular] + H+ [extracellular]
   Genes: KLMA_60507

18302. symport: D-fructose, H+ [e]<=>[c]
   D-fructose [extracellular] + H+ [extracellular] -> H+ [cytoplasm] + D-fructose [cytoplasm]
   Genes: KLMA_60507

18303. symport: D-fructose, H+ [e]<=>[c]
   H+ [cytoplasm] + D-fructose [cytoplasm] -> D-fructose [extracellular] + H+ [extracellular]
   Genes: KLMA_30607

18304. symport: D-fructose, H+ [e]<=>[c]
   D-fructose [extracellular] + H+ [extracellular] -> H+ [cytoplasm] + D-fructose [cytoplasm]
   Genes: KLMA_30607

18305. symport: D-fructose, H+ [e]<=>[c]
   H+ [cytoplasm] + D-fructose [cytoplasm] -> D-fructose [extracellular] + H+ [extracellular]
   Genes: KLMA_60180

18306. symport: D-fructose, H+ [e]<=>[c]
   D-fructose [extracellular] + H+ [extracellular] -> H+ [cytoplasm] + D-fructose [cytoplasm]
   Genes: KLMA_60180

18307. symport: D-fructose, H+ [e]<=>[c]
   H+ [cytoplasm] + D-fructose [cytoplasm] -> D-fructose [extracellular] + H+ [extracellular]
   Genes: KLMA_70145

18308. symport: D-fructose, H+ [e]<=>[c]
   D-fructose [extracellular] + H+ [extracellular] -> H+ [cytoplasm] + D-fructose [cytoplasm]
   Genes: KLMA_70145

18309. symport: D-fructose, H+ [e]<=>[c]
   H+ [cytoplasm] + D-fructose [cytoplasm] -> D-fructose [extracellular] + H+ [extracellular]
   Genes: KLMA_80101

18310. symport: D-fructose, H+ [e]<=>[c]
   D-fructose [extracellular] + H+ [extracellular] -> H+ [cytoplasm] + D-fructose [cytoplasm]
   Genes: KLMA_80101

18311. symport: D-fructose, H+ [e]<=>[c]
   H+ [cytoplasm] + D-fructose [cytoplasm] -> D-fructose [extracellular] + H+ [extracellular]
   Genes: KLMA_10546

18312. symport: D-fructose, H+ [e]<=>[c]
   D-fructose [extracellular] + H+ [extracellular] -> H+ [cytoplasm] + D-fructose [cytoplasm]
   Genes: KLMA_10546

18313. symport: D-fructose, H+ [e]<=>[c]
   H+ [cytoplasm] + D-fructose [cytoplasm] -> D-fructose [extracellular] + H+ [extracellular]
   Genes: KLMA_10547

18314. symport: D-fructose, H+ [e]<=>[c]
   D-fructose [extracellular] + H+ [extracellular] -> H+ [cytoplasm] + D-fructose [cytoplasm]
   Genes: KLMA_10547

18315. symport: D-fructose, H+ [e]<=>[c]
   H+ [cytoplasm] + D-fructose [cytoplasm] -> D-fructose [extracellular] + H+ [extracellular]
   Genes: KLMA_50032

18316. symport: D-fructose, H+ [e]<=>[c]
   D-fructose [extracellular] + H+ [extracellular] -> H+ [cytoplasm] + D-fructose [cytoplasm]
   Genes: KLMA_50032

18317. symport: D-fructose, H+ [e]<=>[c]
   H+ [cytoplasm] + D-fructose [cytoplasm] -> D-fructose [extracellular] + H+ [extracellular]
   Genes: KLMA_80389

18318. symport: D-fructose, H+ [e]<=>[c]
   D-fructose [extracellular] + H+ [extracellular] -> H+ [cytoplasm] + D-fructose [cytoplasm]
   Genes: KLMA_80389

18319. symport: D-fructose, H+ [e]<=>[c]
   H+ [cytoplasm] + D-fructose [cytoplasm] -> D-fructose [extracellular] + H+ [extracellular]
   Genes: KLMA_70003

18320. symport: D-fructose, H+ [e]<=>[c]
   D-fructose [extracellular] + H+ [extracellular] -> H+ [cytoplasm] + D-fructose [cytoplasm]
   Genes: KLMA_70003

18321. symport: D-fructose, H+ [e]<=>[c]
   H+ [cytoplasm] + D-fructose [cytoplasm] -> D-fructose [extracellular] + H+ [extracellular]
   Genes: KLMA_80273

18322. symport: D-fructose, H+ [e]<=>[c]
   D-fructose [extracellular] + H+ [extracellular] -> H+ [cytoplasm] + D-fructose [cytoplasm]
   Genes: KLMA_80273

18323. symport: D-fructose, H+ [e]<=>[c]
   H+ [cytoplasm] + D-fructose [cytoplasm] -> D-fructose [extracellular] + H+ [extracellular]
   Genes: KLMA_50360

18324. symport: D-fructose, H+ [e]<=>[c]
   D-fructose [extracellular] + H+ [extracellular] -> H+ [cytoplasm] + D-fructose [cytoplasm]
   Genes: KLMA_50360

18325. symport: D-fructose, H+ [e]<=>[c]
   H+ [cytoplasm] + D-fructose [cytoplasm] -> D-fructose [extracellular] + H+ [extracellular]
   Genes: KLMA_50361

18326. symport: D-fructose, H+ [e]<=>[c]
   D-fructose [extracellular] + H+ [extracellular] -> H+ [cytoplasm] + D-fructose [cytoplasm]
   Genes: KLMA_50361

18327. antiport: D-fructose vs urate [e]<=>[c]
   D-fructose [cytoplasm] + urate [extracellular] -> D-fructose [extracellular] + urate [cytoplasm]
   Genes: KLMA_20402

18328. antiport: D-fructose vs urate [e]<=>[c]
   D-fructose [extracellular] + urate [cytoplasm] -> D-fructose [cytoplasm] + urate [extracellular]
   Genes: KLMA_20580

18329. antiport: D-fructose vs urate [e]<=>[c]
   D-fructose [cytoplasm] + urate [extracellular] -> D-fructose [extracellular] + urate [cytoplasm]
   Genes: KLMA_20580

18330. antiport: D-fructose vs urate [e]<=>[c]
   D-fructose [extracellular] + urate [cytoplasm] -> D-fructose [cytoplasm] + urate [extracellular]
   Genes: KLMA_50363

18331. antiport: D-fructose vs urate [e]<=>[c]
   D-fructose [cytoplasm] + urate [extracellular] -> D-fructose [extracellular] + urate [cytoplasm]
   Genes: KLMA_50363

18332. antiport: D-fructose vs urate [e]<=>[c]
   D-fructose [extracellular] + urate [cytoplasm] -> D-fructose [cytoplasm] + urate [extracellular]
   Genes: KLMA_50364

18333. antiport: D-fructose vs urate [e]<=>[c]
   D-fructose [cytoplasm] + urate [extracellular] -> D-fructose [extracellular] + urate [cytoplasm]
   Genes: KLMA_50364

18334. antiport: D-fructose vs urate [e]<=>[c]
   D-fructose [extracellular] + urate [cytoplasm] -> D-fructose [cytoplasm] + urate [extracellular]
   Genes: KLMA_30607

18335. antiport: D-fructose vs urate [e]<=>[c]
   D-fructose [cytoplasm] + urate [extracellular] -> D-fructose [extracellular] + urate [cytoplasm]
   Genes: KLMA_30607

18336. antiport: D-fructose vs urate [e]<=>[c]
   D-fructose [extracellular] + urate [cytoplasm] -> D-fructose [cytoplasm] + urate [extracellular]
   Genes: KLMA_60180

18337. antiport: D-fructose vs urate [e]<=>[c]
   D-fructose [cytoplasm] + urate [extracellular] -> D-fructose [extracellular] + urate [cytoplasm]
   Genes: KLMA_60180

18338. antiport: D-fructose vs urate [e]<=>[c]
   D-fructose [extracellular] + urate [cytoplasm] -> D-fructose [cytoplasm] + urate [extracellular]
   Genes: KLMA_70145

18339. antiport: D-fructose vs urate [e]<=>[c]
   D-fructose [cytoplasm] + urate [extracellular] -> D-fructose [extracellular] + urate [cytoplasm]
   Genes: KLMA_70145

18340. antiport: D-fructose vs urate [e]<=>[c]
   D-fructose [extracellular] + urate [cytoplasm] -> D-fructose [cytoplasm] + urate [extracellular]
   Genes: KLMA_10545

18341. antiport: D-fructose vs urate [e]<=>[c]
   D-fructose [cytoplasm] + urate [extracellular] -> D-fructose [extracellular] + urate [cytoplasm]
   Genes: KLMA_10545

18342. antiport: D-fructose vs urate [e]<=>[c]
   D-fructose [extracellular] + urate [cytoplasm] -> D-fructose [cytoplasm] + urate [extracellular]
   Genes: KLMA_10546

18343. antiport: D-fructose vs urate [e]<=>[c]
   D-fructose [cytoplasm] + urate [extracellular] -> D-fructose [extracellular] + urate [cytoplasm]
   Genes: KLMA_10546

18344. antiport: D-fructose vs urate [e]<=>[c]
   D-fructose [extracellular] + urate [cytoplasm] -> D-fructose [cytoplasm] + urate [extracellular]
   Genes: KLMA_10547

18345. antiport: D-fructose vs urate [e]<=>[c]
   D-fructose [cytoplasm] + urate [extracellular] -> D-fructose [extracellular] + urate [cytoplasm]
   Genes: KLMA_10547

18346. antiport: D-fructose vs urate [e]<=>[c]
   D-fructose [extracellular] + urate [cytoplasm] -> D-fructose [cytoplasm] + urate [extracellular]
   Genes: KLMA_50032

18347. antiport: D-fructose vs urate [e]<=>[c]
   D-fructose [cytoplasm] + urate [extracellular] -> D-fructose [extracellular] + urate [cytoplasm]
   Genes: KLMA_50032

18348. antiport: D-fructose vs urate [e]<=>[c]
   D-fructose [extracellular] + urate [cytoplasm] -> D-fructose [cytoplasm] + urate [extracellular]
   Genes: KLMA_80389

18349. antiport: D-fructose vs urate [e]<=>[c]
   D-fructose [cytoplasm] + urate [extracellular] -> D-fructose [extracellular] + urate [cytoplasm]
   Genes: KLMA_80389

18350. antiport: D-fructose vs urate [e]<=>[c]
   D-fructose [extracellular] + urate [cytoplasm] -> D-fructose [cytoplasm] + urate [extracellular]
   Genes: KLMA_80273

18351. antiport: D-fructose vs urate [e]<=>[c]
   D-fructose [cytoplasm] + urate [extracellular] -> D-fructose [extracellular] + urate [cytoplasm]
   Genes: KLMA_80273

18352. antiport: D-fructose vs urate [e]<=>[c]
   D-fructose [extracellular] + urate [cytoplasm] -> D-fructose [cytoplasm] + urate [extracellular]
   Genes: KLMA_50360

18353. antiport: D-fructose vs urate [e]<=>[c]
   D-fructose [cytoplasm] + urate [extracellular] -> D-fructose [extracellular] + urate [cytoplasm]
   Genes: KLMA_50360

18354. antiport: D-fructose vs urate [e]<=>[c]
   D-fructose [extracellular] + urate [cytoplasm] -> D-fructose [cytoplasm] + urate [extracellular]
   Genes: KLMA_50361

18355. antiport: D-fructose vs urate [e]<=>[c]
   D-fructose [cytoplasm] + urate [extracellular] -> D-fructose [extracellular] + urate [cytoplasm]
   Genes: KLMA_50361

18356. antiport: D-fructose vs urate [e]<=>[c]
   D-fructose [extracellular] + urate [cytoplasm] -> D-fructose [cytoplasm] + urate [extracellular]
   Genes: KLMA_50362

18357. antiport: D-fructose vs urate [e]<=>[c]
   D-fructose [cytoplasm] + urate [extracellular] -> D-fructose [extracellular] + urate [cytoplasm]
   Genes: KLMA_50362

18358. diffusion: D-fructose [e]<=>[c]
   D-fructose [extracellular] -> D-fructose [cytoplasm]
   Genes: KLMA_50362

18359. diffusion: D-fructose [e]<=>[c]
   D-fructose [cytoplasm] -> D-fructose [extracellular]
   Genes: KLMA_50362

18360. diffusion: D-fructose [e]<=>[c]
   D-fructose [extracellular] -> D-fructose [cytoplasm]
   Genes: KLMA_20402

18361. diffusion: D-fructose [e]<=>[c]
   D-fructose [cytoplasm] -> D-fructose [extracellular]
   Genes: KLMA_20402

18362. diffusion: D-fructose [e]<=>[c]
   D-fructose [extracellular] -> D-fructose [cytoplasm]
   Genes: KLMA_20580

18363. diffusion: D-fructose [e]<=>[c]
   D-fructose [cytoplasm] -> D-fructose [extracellular]
   Genes: KLMA_20580

18364. diffusion: D-fructose [e]<=>[c]
   D-fructose [extracellular] -> D-fructose [cytoplasm]
   Genes: KLMA_70050

18365. diffusion: D-fructose [e]<=>[c]
   D-fructose [cytoplasm] -> D-fructose [extracellular]
   Genes: KLMA_70050

18366. diffusion: D-fructose [e]<=>[c]
   D-fructose [extracellular] -> D-fructose [cytoplasm]
   Genes: KLMA_20830

18367. diffusion: D-fructose [e]<=>[c]
   D-fructose [cytoplasm] -> D-fructose [extracellular]
   Genes: KLMA_20830

Subsystem: Transport